# Cardiolipin Biosynthesis CL(a-13:0/a-17:0/a-17:0/i-24:0) (SMP0044360, PW045264)

Organism: Homo sapiens
Category: Disease

## Description
Cardiolipin (CL) is an important component of the inner mitochondrial membrane where it constitutes about 20% of the total lipid composition. It is essential for the optimal function of numerous enzymes that are involved in mitochondrial energy metabolism. (Wikipedia) Cardiolipin biosynthesis occurs mainly in the mitochondria, but there also exists an alternative synthesis route for CDP-diacylglycerol that takes place in the endoplasmic reticulum. This second route may supplement this pathway. All membrane-localized enzymes are coloured dark green in the image. First, dihydroxyacetone phosphate (or glycerone phosphate) from glycolysis is used by the cytosolic enzyme glycerol-3-phosphate dehydrogenase [NAD(+)] to synthesize sn-glycerol 3-phosphate. Second, the mitochondrial outer membrane enzyme glycerol-3-phosphate acyltransferase esterifies an acyl-group to the sn-1 position of sn-glycerol 3-phosphate to form 1-acyl-sn-glycerol 3-phosphate (lysophosphatidic acid or LPA). Third, the enzyme 1-acyl-sn-glycerol-3-phosphate acyltransferase converts LPA into phosphatidic acid (PA or 1,2-diacyl-sn-glycerol 3-phosphate) by esterifying an acyl-group to the sn-2 position of the glycerol backbone. PA is then transferred to the inner mitochondrial membrane to continue cardiolipin synthesis. Fourth, magnesium-dependent phosphatidate cytidylyltransferase catalyzes the conversion of PA into CDP-diacylglycerol. Fifth, CDP-diacylglycerol--glycerol-3-phosphate 3-phosphatidyltransferase synthesizes phosphatidylglycerophosphate (PGP). Sixth, phosphatidylglycerophosphatase and protein-tyrosine phosphatase dephosphorylates PGP to form phosphatidylglycerol (PG). Last, cardiolipin synthase catalyzes the synthesis of cardiolipin by transferring a phosphatidyl group from a second CDP-diacylglycerol to PG. It requires a divalent metal cation cofactor. Newly synthesized cardiolipins undergo remodeling, a process carried out by the enzyme tafazzin. A mutated tafazzin gene disrupts this post-synthetic remodeling and causes Barth syndrome (BTHS), an X-linked human disease (PMID: 16973164). BTHS patients seem to lack acyl specificity and consequently, many potential cardiolipin species can exist (PMID: 16226238).

## Proteins
Phosphatidate cytidylyltransferase 2 (CDS2, O95674); Cardiolipin synthase (CRLS1, Q9UJA2); CDP-diacylglycerol--glycerol-3-phosphate 3-phosphatidyltransferase, mitochondrial (PGS1, Q32NB8); Glycerol-3-phosphate acyltransferase 1, mitochondrial (GPAM, Q9HCL2); Glycerol-3-phosphate dehydrogenase [NAD(+)], cytoplasmic (GPD1, P21695); Phosphatidylglycerophosphatase and protein-tyrosine phosphatase 1 (PTPMT1, Q8WUK0); 1-acyl-sn-glycerol-3-phosphate acyltransferase epsilon (AGPAT5, Q9NUQ2)

## Metabolites
Anteisoheptadecanoyl-CoA; Anteisotridecanoyl-CoA; CDP-DG(a-13:0/a-17:0); CDP-DG(a-17:0/i-24:0); CL(a-13:0/a-17:0/a-17:0/i-24:0); Coenzyme A; Cytidine monophosphate; Cytidine triphosphate; Dihydroxyacetone phosphate; Glycerol 3-phosphate; Hydrogen Ion; LPA(a-13:0/0:0); NAD; NADH; PA(a-13:0/a-17:0); PG(a-13:0/a-17:0); PGP(a-13:0/a-17:0); Phosphate; Pyrophosphate; Water

## Steps
1. NADH + Dihydroxyacetone phosphate + Hydrogen Ion => NAD + Glycerol 3-phosphate; catalyst: Glycerol-3-phosphate dehydrogenase [NAD(+)], cytoplasmic (GPD1)
2. Anteisotridecanoyl-CoA + Glycerol 3-phosphate => Coenzyme A + LPA(a-13:0/0:0); catalyst: Glycerol-3-phosphate acyltransferase 1, mitochondrial (GPAM)
3. Anteisoheptadecanoyl-CoA + LPA(a-13:0/0:0) => Coenzyme A + PA(a-13:0/a-17:0); catalyst: 1-acyl-sn-glycerol-3-phosphate acyltransferase epsilon (AGPAT5)
4. Cytidine triphosphate + PA(a-13:0/a-17:0) => CDP-DG(a-13:0/a-17:0) + Pyrophosphate; catalyst: Phosphatidate cytidylyltransferase 2 (CDS2); EC 2.7.7.41
5. CDP-DG(a-13:0/a-17:0) + Glycerol 3-phosphate => Cytidine monophosphate + PGP(a-13:0/a-17:0); catalyst: CDP-diacylglycerol--glycerol-3-phosphate 3-phosphatidyltransferase, mitochondrial (PGS1); EC 2.7.8.5
6. Water + PGP(a-13:0/a-17:0) => PG(a-13:0/a-17:0) + Phosphate; catalyst: Phosphatidylglycerophosphatase and protein-tyrosine phosphatase 1 (PTPMT1)
7. PG(a-13:0/a-17:0) + CDP-DG(a-17:0/i-24:0) => Cytidine monophosphate + CL(a-13:0/a-17:0/a-17:0/i-24:0); catalyst: Cardiolipin synthase (CRLS1)

## Linked pathways
Glycolysis via Dihydroxyacetone phosphate

## References
PMID 16678169, PMID 21173190, PMID 22409430, PMID 18238778, PMID 16460752, PMID 24549054, PMID 7772607, PMID 14702039, PMID 17974005